One subsystem of 2702.336 (emmamglass/bacterialvaginosis_interactions), a genome-scale metabolic model of Gardnerella vaginalis: 3 reactions and 4 genes.
The model file names no subsystems; reactions are grouped by the subsystem or pathway that their identifiers have in BiGG, VMH, KEGG or MetaCyc, so a group may be only a fragment of its pathway.
The model names genes by KEGG entries, such as ccv:CCV52592_0433. These are probably homologs, not this organism's own genes.

reaction | equation | compartment | EC | gene rule | PMID
Fumarate Hydratase | L-Malate <-> H2O + Fumarate | cytosol | 4.2.1.2 | ccv:CCV52592_0433 | -
Complex_II | Q + Succinate <-> QH2 + Fumarate | cytosol | 1.3.5.1 | gva:HMPREF0424_0867 or gva:HMPREF0424_0636 | -
Malate Dehydrogenase (Nad) | NAD + L-Malate <-> NADH + Oxaloacetate + H+ | cytosol | 1.1.1.299, 1.1.1.37 | gva:HMPREF0424_0584 | -

Subsystem: Citrate cycle (TCA cycle)